Fatty Acid Degradation in Levilactobacillus brevis
Subsystem of Lactobacillus brevis strain NPS-QW-145 (Tjmoutinho/Lactobacillus), a genome-scale metabolic model of Levilactobacillus brevis. It holds 3 reactions and 7 genes.
The model file names no subsystems; reactions are grouped by the subsystem or pathway that their identifiers have in BiGG, VMH, KEGG or MetaCyc, so a group may be only a fragment of its pathway.

1. (S)-3-Hydroxybutanoyl-CoA:NAD+ oxidoreductase (rxn01451_c), EC 1.1.1.211, 1.1.1.35
   NAD + (S)-3-Hydroxybutyryl-CoA <=> NADH + H+ + Acetoacetyl-CoA  (cytosol)
   Genes: 1580__SBML_DOTBSBML_DOT__peg_._918 or 1580__SBML_DOTBSBML_DOT__peg_._918

2. Acetyl-CoA:acetyl-CoA C-acetyltransferase (rxn00178_c), EC 2.3.1.9
   2 Acetyl-CoA <=> CoA + Acetoacetyl-CoA  (cytosol)
   Genes: 1580__SBML_DOTBSBML_DOT__peg_._158 or 1580__SBML_DOTBSBML_DOT__peg_._158

3. primary_alcohol:NAD+ oxidoreductase (rxn05871_c), EC 1.1.1.1, 1.1.1.71
   NAD + 1-Alcohol <=> NADH + H+ + RCHO  (cytosol)
   Genes: 1580__SBML_DOTBSBML_DOT__peg_._1264 or 1580__SBML_DOTBSBML_DOT__peg_._1414 or 1580__SBML_DOTBSBML_DOT__peg_._208 or 1580__SBML_DOTBSBML_DOT__peg_._412 or 1580__SBML_DOTBSBML_DOT__peg_._558

Genes: 1580__SBML_DOTBSBML_DOT__peg_._918, 1580__SBML_DOTBSBML_DOT__peg_._158, 1580__SBML_DOTBSBML_DOT__peg_._1264, 1580__SBML_DOTBSBML_DOT__peg_._1414, 1580__SBML_DOTBSBML_DOT__peg_._208, 1580__SBML_DOTBSBML_DOT__peg_._412, 1580__SBML_DOTBSBML_DOT__peg_._558